Glycine, serine and threonine metabolism in Streptococcus agalactiae serotype Ia (strain ATCC 27591 / A909 / CDC SS700)
Subsystem of Path2Models BMID000000140256, a genome-scale metabolic model of Streptococcus agalactiae serotype Ia (strain ATCC 27591 / A909 / CDC SS700). It holds 24 reactions and 35 genes.
The model assigns no subsystems; reactions are grouped by the KEGG pathway of their KEGG reaction, so a group may be only a fragment of its pathway. Arrows are two-way because the pipeline did not curate directions.

1. ATP:L-aspartate 4-phosphotransferase, EC 2.7.2.4
   ATP + L-aspartate(1-) <-> 4-phosphonato-L-aspartic acid(2-) + ADP  (intracellular)
   Genes: SAK_0414 or MetaCyc_GHD7_414_MONOMER

2. L-Aspartate-4-semialdehyde:NADP+ oxidoreductase (phosphorylating), EC 1.2.1.11
   H(+) + 4-phosphonato-L-aspartic acid(2-) + NADPH <-> L-aspartate 4-semialdehyde + NADP(+) + phosphate  (intracellular)
   Genes: SAK_1141 or MetaCyc_GHD7_1142_MONOMER

3. L-Homoserine:NAD+ oxidoreductase, EC 1.1.1.3
   H(+) + NADH(2-) + L-aspartate 4-semialdehyde <-> L-homoserine zwitterion + NAD(+)  (intracellular)
   Genes: SAK_1205

4. ATP:L-homoserine O-phosphotransferase, EC 2.7.1.39
   H(+) + O-phosphonato-L-homoserine(2-) + ADP <-> ATP + L-homoserine zwitterion  (intracellular)
   Genes: SAK_1204 or MetaCyc_GHD7_1205_MONOMER

5. L-homoserine:NADP+ oxidoreductase, EC 1.1.1.3
   H(+) + L-aspartate 4-semialdehyde + NADPH <-> L-homoserine zwitterion + NADP(+)  (intracellular)
   Genes: SAK_1205 or MetaCyc_GHD7_1206_MONOMER

6. 3-Phospho-D-glycerate:NAD+ 2-oxidoreductase, EC 1.1.1.95
   H(+) + NADH(2-) + 3-phospho-hydroxypyruvate <-> 3-phospho-D-glycerate + NAD(+)  (intracellular)
   Genes: SAK_1584 or MetaCyc_GHD7_1585_MONOMER

7. 2-Phospho-D-glycerate 2,3-phosphomutase, EC 5.4.2.1, 5.4.2.4
   3-phospho-D-glycerate <-> 2-phospho-D-glycerate  (intracellular)
   Genes: SAK_0142 or SAK_0878 or SAK_0889 or MetaCyc_GHD7_142_MONOMER or MetaCyc_GHD7_879_MONOMER or MetaCyc_GHD7_890_MONOMER

8. ATP:(R)-glycerate 3-phosphotransferase, EC 2.7.1.31
   H(+) + 3-phospho-D-glycerate + ADP <-> D-glycerate + ATP  (intracellular)
   Genes: SAK_0918 or MetaCyc_GHD7_919_MONOMER

9. dihydrolipoylprotein:NAD+ oxidoreductase, EC 1.8.1.4
   H(+) + NADH(2-) + lipoylprotein <-> dihydrolipoylprotein + NAD(+)  (intracellular)
   Genes: SAK_1004

10. S-aminomethyldihydrolipoylprotein:(6S)-tetrahydrofolate aminomethyltransferase (ammonia-forming), EC 2.1.2.10
   NH4(+) + dihydrolipoylprotein + (6R)-5,10-methylenetetrahydrofolate <-> (6S)-5,6,7,8-tetrahydrofolate + S(8)-aminomethyldihydrolipoylprotein  (intracellular)
   Genes: SAK_1160

11. 5,10-Methylenetetrahydrofolate:glycine hydroxymethyltransferase, EC 2.1.2.1
   (6R)-5,10-methylenetetrahydrofolate + H2O + glycine <-> L-serine + (6S)-5,6,7,8-tetrahydrofolate  (intracellular)
   Genes: SAK_1160 or MetaCyc_GHD7_1161_MONOMER

12. O-phospho-L-serine phosphohydrolase, EC 3.1.3.2, 3.1.3.26, 3.1.3.3, 3.1.3.8
   H2O + O-phospho-L-serine <-> L-serine + phosphate  (intracellular)
   Genes: SAK_0710 or MetaCyc_GHD7_711_MONOMER

13. L-serine ammonia-lyase, EC 4.2.1.13, 4.3.1.15, 4.3.1.17, 4.3.1.19
   NH4(+) + pyruvate <-> L-serine  (intracellular)
   Genes: SAK_2103 or SAK_2104 or MetaCyc_GHD7_2104_MONOMER or MetaCyc_GHD7_2105_MONOMER

14. L-Serine:glyoxylate aminotransferase, EC 2.6.1.45
   L-serine + glyoxylate <-> glycine + 3-hydroxypyruvate  (intracellular)
   Genes: SAK_1160

15. L-Allothreonine acetaldehyde-lyase, EC 4.1.2.48, 4.1.2.49, 4.1.2.5
   glycine + acetaldehyde <-> L-allothreonine zwitterion  (intracellular)
   Genes: SAK_1778

16. L-threonine acetaldehyde-lyase (glycine-forming), EC 4.1.2.48, 4.1.2.5
   glycine + acetaldehyde <-> L-threonine zwitterion  (intracellular)
   Genes: SAK_1778

17. O-phospho-L-homoserine phosphate-lyase (adding water;L-threonine-forming), EC 4.2.3.1, 4.2.99.2
   O-phosphonato-L-homoserine(2-) + H2O <-> L-threonine zwitterion + phosphate  (intracellular)
   Genes: SAK_0088 or MetaCyc_GHD7_88_MONOMER

18. L-threonine ammonia-lyase (2-oxobutanoate-forming), EC 4.3.1.19
   NH4(+) + 2-oxobutanoate <-> L-threonine zwitterion  (intracellular)

19. L-threonine:NAD+ oxidoreductase, EC 1.1.1.103
   2 H(+) + NADH(2-) + L-2-amino-3-oxobutanoate <-> L-threonine zwitterion + NAD(+)  (intracellular)

20. L-serine hydro-lyase (adding homocysteine; L-cystathionine-forming), EC 4.2.1.22
   H2O + L-cystathionine dizwitterion <-> homocysteine zwitterion + L-serine  (intracellular)
   Genes: MetaCyc_GHD7_404_MONOMER

21. Trimethylaminoacetate:L-homosysteine S-methyltransferase, EC 2.1.1.5
   homocysteine zwitterion + betaine <-> N,N-dimethylglycine zwitterion + L-methionine zwitterion  (intracellular)
   Genes: SAK_1337 or SAK_1987 or SAK_1988

22. 3-Phosphoserine:2-oxoglutarate aminotransferase, EC 2.6.1.52
   2-oxoglutarate + O-phospho-L-serine <-> 3-phospho-hydroxypyruvate + L-glutamate  (intracellular)

23. L-cystathionine cysteine-lyase (deaminating; 2-oxobutanoate-forming), EC 4.4.1.1
   H2O + L-cystathionine dizwitterion <-> NH4(+) + 2-oxobutanoate + L-cysteine zwitterion  (intracellular)
   Genes: MetaCyc_GHD7_201_MONOMER

24. aminoacetone:oxygen oxidoreductase(deaminating), EC 1.4.3.21, 1.4.3.4
   NH4(+) + hydrogen peroxide + methylglyoxal <-> ammonioacetone + H2O + dioxygen  (intracellular)

Genes: SAK_0142, SAK_0878, SAK_0889, MetaCyc_GHD7_142_MONOMER, MetaCyc_GHD7_879_MONOMER, MetaCyc_GHD7_890_MONOMER, SAK_0918, MetaCyc_GHD7_919_MONOMER, SAK_1584, MetaCyc_GHD7_1585_MONOMER, SAK_1778, SAK_0414, MetaCyc_GHD7_414_MONOMER, SAK_0710, MetaCyc_GHD7_711_MONOMER, SAK_1160, MetaCyc_GHD7_1161_MONOMER, SAK_0088, MetaCyc_GHD7_88_MONOMER, SAK_1141, MetaCyc_GHD7_1142_MONOMER, SAK_2103, SAK_2104, MetaCyc_GHD7_2104_MONOMER, MetaCyc_GHD7_2105_MONOMER, SAK_1204, MetaCyc_GHD7_1205_MONOMER, SAK_1205, MetaCyc_GHD7_1206_MONOMER, SAK_1004, SAK_1337, SAK_1987, SAK_1988, MetaCyc_GHD7_201_MONOMER, MetaCyc_GHD7_404_MONOMER